Path2Models BMID000000140706: Streptomycin biosynthesis
Organism: Uncultured methanogenic archaeon RC-I
6 reactions and 20 genes.
The model assigns no subsystems; reactions are grouped by the KEGG pathway of their KEGG reaction, so a group may be only a fragment of its pathway. Arrows are two-way because the pipeline did not curate directions.

- H2O + 1D-myo-inositol 3-phosphate(2-) <=> myo-inositol + phosphate in the intracellular. 1D-myo-Inositol 3-phosphate phosphohydrolase (EC 3.1.3.25), encoded by RCI_RS02285. KEGG R01187.
- H(+) + dTDP-4-dehydro-6-deoxy-L-mannose(2-) + NADPH <=> NADP(+) + dTDP-6-deoxy-beta-L-mannose in the intracellular. dTDP-6-deoxy-L-talose:NADP+ 4-oxidoreductase (EC 1.1.1.133, 1.1.1.134), encoded by RCI_RS00150 or rfbD or MetaCyc_MONOMERH5P_279 or MetaCyc_GH5P_2333_MONOMER. KEGG R02776, R02777.
- dTDP-4-dehydro-6-deoxy-L-mannose(2-) <=> dTDP-4-dehydro-6-deoxy-alpha-D-glucose in the intracellular. dTDP-4-dehydro-6-deoxy-D-glucose 3,5-epimerase (EC 5.1.3.13), encoded by RCI_RS12500 or MetaCyc_GH5P_2331_MONOMER. KEGG R06514.
- H2O + dTDP-4-dehydro-6-deoxy-alpha-D-glucose <=> dTDP-alpha-D-glucose in the intracellular. dTDPglucose 4,6-hydro-lyase (EC 4.2.1.46), encoded by RCI_RS13475 or rfbB or MetaCyc_GH5P_2332_MONOMER or MetaCyc_GH5P_2437_MONOMER or MetaCyc_GH5P_2654_MONOMER. KEGG R06513.
- H(+) + diphosphate(3-) + dTDP-alpha-D-glucose <=> H(+) + dTTP(3-) + alpha-D-glucose 1-phosphate(2-) in the intracellular. dTTP:alpha-D-glucose-1-phosphate thymidylyltransferase (EC 2.7.7.24, 2.7.7.33), encoded by RCI_RS13470 or glmU or RCI_RS12515 or MetaCyc_GH5P_1408_MONOMER or MetaCyc_GH5P_1411_MONOMER or MetaCyc_GH5P_2334_MONOMER or MetaCyc_GH5P_2436_MONOMER. KEGG R02328.
- beta-D-glucose 6-phosphate(2-) <=> alpha-D-glucose 1-phosphate(2-) in the intracellular. alpha-D-Glucose 1-phosphate 1,6-phosphomutase (EC 5.4.2.2, 5.4.2.5), encoded by glmM. KEGG R08639.